Ethylbenzene degradation in Heliobacterium modesticaldum (strain ATCC 51547 / Ice1)
Subsystem of Path2Models BMID000000140394, a genome-scale metabolic model of Heliobacterium modesticaldum (strain ATCC 51547 / Ice1). It holds 1 reaction and 1 gene.
The model assigns no subsystems; reactions are grouped by the KEGG pathway of their KEGG reaction, so a group may be only a fragment of its pathway. Arrows are two-way because the pipeline did not curate directions.

reaction | equation | compartment | EC | gene rule | PMID
MNXR59866_i: R05506 | CoA + 3-oxo-3-phenylpropionyl-CoA <-> acetyl-CoA(4-) + benzoyl-CoA | intracellular | 2.3.1.-, 2.3.1.16 | HM1_0072 | -